SRR9274575.asm1 (Gibbons-Lab/2021_microbiome_course_data): Thiamine metabolism
Organism: an organism or community that the file does not name
4 reactions and 2 genes.
The model file names no subsystems; reactions are grouped by the subsystem or pathway that their identifiers have in BiGG, VMH, KEGG or MetaCyc, so a group may be only a fragment of its pathway.

1. 4 amino 5 hydroxymethyl 2 methylpyrimidine synthetase (AHMMPS)
   5-amino-1-(5-phospho-D-ribosyl)imidazole + 2 H+ => 4-Amino-5-hydroxymethyl-2-methylpyrimidine + Glycolaldehyde + Phosphate  (cytosol)
   Genes: k141_14_70

2. Thiamin phosphatase (THMP), EC 3.1.3.2
   H2O + Thiamin monophosphate => Phosphate + Thiamin  (cytosol)

3. Thiaminase (TMN), EC 3.5.99.2
   H2O + Thiamin => 4-Amino-5-hydroxymethyl-2-methylpyrimidine + 4-Methyl-5-(2-hydroxyethyl)-thiazole + H+  (cytosol)

4. Thiazole synthesis from xylulose (THZSN_1)
   L-Cysteine + 1-deoxy-D-xylulose + Oxidized ferredoxin + L-Tyrosine => 4-Hydroxy-benzyl alcohol + 4-Methyl-5-(2-hydroxyethyl)-thiazole + CO2 + Reduced ferredoxin + H2O + 2 H+ + Ammonium + Pyruvate  (cytosol)
   Genes: k141_26_80